Lipoic acid metabolism in Numidum massiliense
Subsystem of 1522315.4 (emmamglass/ProbioticsAndWomensHealth), a genome-scale metabolic model of Numidum massiliense. It holds 3 reactions and 3 genes.
The model file names no subsystems; reactions are grouped by the subsystem or pathway that their identifiers have in BiGG, VMH, KEGG or MetaCyc, so a group may be only a fragment of its pathway.
Gene identifiers with a prefix, such as pmw:B2K_24375, appear to be sequence matches in KEGG and can belong to other species.

- (R)-Lipoic acid + ATP -> PPi + Lipoyl-AMP in the cytosol. ATP:lipoate adenylyltransferase (EC 2.7.7.63), encoded by pmw:B2K_24375 or pbor:BSF38_04413.
- Lipoyl-AMP + Apoprotein <-> Protein N6-(lipoyl)lysine + AMP + 2 H+ in the cytosol. rxn07585 (EC 2.7.7.63), encoded by pmw:B2K_24375 or pbor:BSF38_04413.
- Apoprotein + Octanoyl-ACP <-> Protein N6-(octanoyl)lysine + H+ + ACP in the cytosol. octanoyl-[acp]:protein N6-octanoyltransferase (EC 2.3.1.181), encoded by pcre:NCTC12858_00622.

Genes: pmw:B2K_24375, pbor:BSF38_04413, pcre:NCTC12858_00622